# Cardiolipin Biosynthesis CL(i-13:0/i-12:0/i-21:0/18:2(9Z,11Z)) (SMP0057153, PW058074)

Organism: Homo sapiens
Category: Disease

## Reactions and transport
1. NADH + Dihydroxyacetone phosphate + Hydrogen Ion => NAD + Glycerol 3-phosphate; catalyst: Glycerol-3-phosphate dehydrogenase [NAD(+)], cytoplasmic (GPD1)
2. Isotridecanoyl-CoA + Glycerol 3-phosphate => Coenzyme A + LPA(i-13:0/0:0); catalyst: Glycerol-3-phosphate acyltransferase 1, mitochondrial (GPAM)
3. LPA(i-13:0/0:0) + Isododecanoyl-CoA => Coenzyme A + PA(i-13:0/i-12:0); catalyst: 1-acyl-sn-glycerol-3-phosphate acyltransferase epsilon (AGPAT5)
4. Cytidine triphosphate + PA(i-13:0/i-12:0) => CDP-DG(i-13:0/i-12:0) + Pyrophosphate; catalyst: Phosphatidate cytidylyltransferase 2 (CDS2); EC 2.7.7.41
5. CDP-DG(i-13:0/i-12:0) + Glycerol 3-phosphate => Cytidine monophosphate + PGP(i-13:0/i-12:0); catalyst: CDP-diacylglycerol--glycerol-3-phosphate 3-phosphatidyltransferase, mitochondrial (PGS1); EC 2.7.8.5
6. Water + PGP(i-13:0/i-12:0) => PG(i-13:0/i-12:0) + Phosphate; catalyst: Phosphatidylglycerophosphatase and protein-tyrosine phosphatase 1 (PTPMT1)
7. CDP-DG(i-21:0/18:2(9Z,11Z)) + PG(i-13:0/i-12:0) => Cytidine monophosphate + CL(i-13:0/i-12:0/i-21:0/18:2(9Z,11Z)); catalyst: Cardiolipin synthase (CRLS1)

## Linked pathways
Glycolysis via Dihydroxyacetone phosphate

## Proteins
Phosphatidate cytidylyltransferase 2 (CDS2, O95674); Cardiolipin synthase (CRLS1, Q9UJA2); CDP-diacylglycerol--glycerol-3-phosphate 3-phosphatidyltransferase, mitochondrial (PGS1, Q32NB8); Glycerol-3-phosphate acyltransferase 1, mitochondrial (GPAM, Q9HCL2); Glycerol-3-phosphate dehydrogenase [NAD(+)], cytoplasmic (GPD1, P21695); Phosphatidylglycerophosphatase and protein-tyrosine phosphatase 1 (PTPMT1, Q8WUK0); 1-acyl-sn-glycerol-3-phosphate acyltransferase epsilon (AGPAT5, Q9NUQ2)

## Metabolites
CDP-DG(i-13:0/i-12:0); CDP-DG(i-21:0/18:2(9Z,11Z)); CL(i-13:0/i-12:0/i-21:0/18:2(9Z,11Z)); Coenzyme A; Cytidine monophosphate; Cytidine triphosphate; Dihydroxyacetone phosphate; Glycerol 3-phosphate; Hydrogen Ion; Isododecanoyl-CoA; Isotridecanoyl-CoA; LPA(i-13:0/0:0); NAD; NADH; PA(i-13:0/i-12:0); PG(i-13:0/i-12:0); PGP(i-13:0/i-12:0); Phosphate; Pyrophosphate; Water

## Summary
Cardiolipin (CL) is an important component of the inner mitochondrial membrane where it constitutes about 20% of the total lipid composition. It is essential for the optimal function of numerous enzymes that are involved in mitochondrial energy metabolism. (Wikipedia) Cardiolipin biosynthesis occurs mainly in the mitochondria, but there also exists an alternative synthesis route for CDP-diacylglycerol that takes place in the endoplasmic reticulum. This second route may supplement this pathway. All membrane-localized enzymes are coloured dark green in the image. First, dihydroxyacetone phosphate (or glycerone phosphate) from glycolysis is used by the cytosolic enzyme glycerol-3-phosphate dehydrogenase [NAD(+)] to synthesize sn-glycerol 3-phosphate. Second, the mitochondrial outer membrane enzyme glycerol-3-phosphate acyltransferase esterifies an acyl-group to the sn-1 position of sn-glycerol 3-phosphate to form 1-acyl-sn-glycerol 3-phosphate (lysophosphatidic acid or LPA). Third, the enzyme 1-acyl-sn-glycerol-3-phosphate acyltransferase converts LPA into phosphatidic acid (PA or 1,2-diacyl-sn-glycerol 3-phosphate) by esterifying an acyl-group to the sn-2 position of the glycerol backbone. PA is then transferred to the inner mitochondrial membrane to continue cardiolipin synthesis. Fourth, magnesium-dependent phosphatidate cytidylyltransferase catalyzes the conversion of PA into CDP-diacylglycerol. Fifth, CDP-diacylglycerol--glycerol-3-phosphate 3-phosphatidyltransferase synthesizes phosphatidylglycerophosphate (PGP). Sixth, phosphatidylglycerophosphatase and protein-tyrosine phosphatase dephosphorylates PGP to form phosphatidylglycerol (PG). Last, cardiolipin synthase catalyzes the synthesis of cardiolipin by transferring a phosphatidyl group from a second CDP-diacylglycerol to PG. It requires a divalent metal cation cofactor. Newly synthesized cardiolipins undergo remodeling, a process carried out by the enzyme tafazzin. A mutated tafazzin gene disrupts this post-synthetic remodeling and causes Barth syndrome (BTHS), an X-linked human disease (PMID: 16973164). BTHS patients seem to lack acyl specificity and consequently, many potential cardiolipin species can exist (PMID: 16226238).

## References
PMID 16678169, PMID 21173190, PMID 22409430, PMID 18238778, PMID 16460752, PMID 24549054, PMID 7772607, PMID 14702039, PMID 17974005